Generated by homology with MetaCyc database (JunGeng/Microbiota-D3): nucleoside and nucleotide degradation (archaea)
Organism: Pseudoflavonifractor capillosus ATCC 29799
4 reactions and 5 genes.

- guanosine + phosphate <-> guanine + alpha-D-ribose-1-phosphate in the system. guanosine phosphorylase (EC 2.4.2.15, 2.4.2.1), encoded by WP_006572018.1 or WP_006573269.1.
- adenosine + phosphate <-> adenine + alpha-D-ribose-1-phosphate in the system. adenosine phosphorylase (EC 2.4.2.1), encoded by WP_006572018.1.
- phosphate + uridine <-> alpha-D-ribose-1-phosphate + uracil in the system. uridine phosphorylase (EC 2.4.2.2, 2.4.2.3), encoded by WP_006570632.1 or WP_052647177.1.
- ATP + cytidine -> ADP + CMP + H+ in the system. cytidine kinase (EC 2.7.1.213), encoded by WP_006571587.1.

Genes: WP_006572018.1, WP_006573269.1, WP_006571587.1, WP_006570632.1, WP_052647177.1